photorespiration in an organism or community that the file does not name
Subsystem of Model Exported from COBRA Toolbox (emilpaulitz/PCM), a genome-scale metabolic model of an organism or community that the file does not name. It holds 7 reactions and 8 genes.

1. (S)-malate:NAD+ oxidoreductase, EC 1.1.1.37
   NAD+ + Malate ⇌ NADH + Oxaloacetate + H+, proton  (chloroplast)
   Genes: ATYo_0_3G42890

2. 5,10-Methylenetetrahydrofolate:glycine hydroxymethyltransferase, EC 2.1.2.1
   H2O, water + Glycine + 5,10-Methylenetetrahydrofolate ⇌ Serine + 5,6,7,8-Tetrahydrofolate  (chloroplast)
   Genes: ATYo_0_4G39930

3. glycerate transporter
   Glycerate [chloroplast] ⇌ D-glycerate [cytosol] + photorespiration exchange constraint [chloroplast]

4. glycolate transporter
   Glycolate [chloroplast] ⇌ Glycolate [cytosol] + photorespiration exchange constraint [chloroplast]

5. GCEA kinase, EC 2.7.1.31
   Adenosine 5-triphosphate + Glycerate → Adenosine 5-diphosphate + H+, proton + 3-Phosphoglycerate  (chloroplast)
   Genes: ATYo_0_1G72500

6. RuBisCO, EC 4.1.1.39
   O2, oxygen + Ribulose 1,5-bisphosphate + 3 rubisco carboxylation/oxygenation constraint → 2 H+, proton + 3-Phosphoglycerate + 2-Phosphoglycolate  (chloroplast)
   Genes: (ATYo_0_1G59880 and AtCg00490) or (ATYo_0_5G38050 and AtCg00490) or (ATYo_0_5G38060 and AtCg00490)

7. 2-phosphoglycolate phosphohydrolase, EC 3.1.3.18
   H2O, water + 2-Phosphoglycolate → Orthophosphate + Glycolate  (chloroplast)
   Genes: ATYo_0_5G36690